A KEGG organism pathway
Organism: Lactobacillus helveticus DPC 4571 (Prokaryotes > Bacteria > Bacilli > Lactobacillus)
Projected from a reference pathway through KEGG orthologs, so not all of it need apply to this organism.

## Reaction sequence 1 (genes listed for only part of it)
(1) Tetrahydrofolate <=> 5,10-Methylenetetrahydrofolate. Reaction R00945. No gene is listed for this step.
(2) 5,10-Methylenetetrahydrofolate <=> 5,10-Methenyltetrahydrofolate. 5,10-Methylenetetrahydrofolate + NADP+ <=> 5,10-Methenyltetrahydrofolate + NADPH (R01220, EC 1.5.1.5). Catalysed by methylenetetrahydrofolate dehydrogenase (NADP+) / methenyltetrahydrofolate cyclohydrolase: lhv_1415, lhv_1418.
(3) 5,10-Methenyltetrahydrofolate <=> 10-Formyltetrahydrofolate. 5,10-Methenyltetrahydrofolate + H2O <=> 10-Formyltetrahydrofolate + H+ (R01655, EC 3.5.4.9). Catalysed by methylenetetrahydrofolate dehydrogenase (NADP+) / methenyltetrahydrofolate cyclohydrolase: lhv_1415, lhv_1418.
(4) 10-Formyltetrahydrofolate <=> Tetrahydrofolate. Tetrahydrofolate + Formate + ATP <=> ADP + Orthophosphate + 10-Formyltetrahydrofolate (R00943, EC 6.3.4.3). Catalysed by formate--tetrahydrofolate ligase: lhv_1260, lhv_1535.

## Further reactions
* L-Methionine => S-Adenosyl-L-methionine. Orthophosphate + Diphosphate + S-Adenosyl-L-methionine <=> ATP + L-Methionine + H2O (R00177, EC 2.5.1.6). Catalysed by S-adenosylmethionine synthetase: lhv_1731.
* 5,10-Methylenetetrahydrofolate <=> Dihydrofolate. dUMP + 5,10-Methylenetetrahydrofolate <=> Dihydrofolate + dTMP (R02101, EC 2.1.1.45). Catalysed by thymidylate synthase: lhv_0955.
* Dihydrofolate <=> Tetrahydrofolate. Tetrahydrofolate + NAD+ <=> Dihydrofolate + NADH + H+ (R00936, EC 1.5.1.3). Catalysed by dihydrofolate reductase: lhv_0956.
* Dihydrofolate <=> Tetrahydrofolate. Tetrahydrofolate + NADP+ <=> Dihydrofolate + NADPH + H+ (R00939, EC 1.5.1.3). Catalysed by dihydrofolate reductase: lhv_0956.
* 5,10-Methylenetetrahydrofolate => 5-Methyltetrahydrofolate. 5-Methyltetrahydrofolate + NAD+ <=> 5,10-Methylenetetrahydrofolate + NADH + H+ (R07168, EC 1.5.1.54). Catalysed by methylenetetrahydrofolate reductase (NADH): lhv_1915.
* Folinic acid => 5,10-Methenyltetrahydrofolate. ATP + Folinic acid + H+ <=> ADP + Orthophosphate + 5,10-Methenyltetrahydrofolate (R02301, EC 6.3.3.2). Catalysed by 5-formyltetrahydrofolate cyclo-ligase: lhv_1568.
* 10-Formyltetrahydrofolate <=> Tetrahydrofolate. 10-Formyltetrahydrofolate + 1-(5'-Phosphoribosyl)-5-amino-4-imidazolecarboxamide <=> Tetrahydrofolate + 1-(5'-Phosphoribosyl)-5-formamido-4-imidazolecarboxamide (R04560, EC 2.1.2.3). Catalysed by phosphoribosylaminoimidazolecarboxamide formyltransferase / IMP cyclohydrolase: lhv_1526.
* L-Homocysteine => L-Methionine. S-Methyl-L-methionine + L-Homocysteine <=> 2 L-Methionine (R11063, EC 2.1.1.10). Catalysed by homocysteine S-methyltransferase: lhv_1172.
* Folate => Tetrahydrofolate. Tetrahydrofolate + 2 NAD+ <=> Folate + 2 NADH + 2 H+ (R00937, EC 1.5.1.3). Catalysed by dihydrofolate reductase: lhv_0956.
* Folate => Tetrahydrofolate. Tetrahydrofolate + 2 NADP+ <=> Folate + 2 NADPH + 2 H+ (R00940, EC 1.5.1.3). Catalysed by dihydrofolate reductase: lhv_0956.
* Folate <=> Dihydrofolate. Dihydrofolate + NAD+ <=> Folate + NADH + H+ (R02235, EC 1.5.1.3). Catalysed by dihydrofolate reductase: lhv_0956.
* Folate <=> Dihydrofolate. Dihydrofolate + NADP+ <=> Folate + NADPH + H+ (R02236, EC 1.5.1.3). Catalysed by dihydrofolate reductase: lhv_0956.

This pathway is One carbon pool by folate - Lactobacillus helveticus DPC 4571.
KEGG pathway lhe00670
Class: Metabolism > Metabolism of cofactors and vitamins

## Modules complete in this genome
* Tetrahydrofolate biosynthesis, GTP => THF (M00126)
